# Porphyrin metabolism - Listeria monocytogenes SLCC2540 (serotype 3b)
KEGG pathway lmot00860
Organism: Listeria monocytogenes SLCC2540 (serotype 3b) (Prokaryotes > Bacteria > Bacilli > Listeria)
Genes are placed on KEGG's reference pathway by orthology. The organism may not use every step.
Class: Metabolism > Metabolism of cofactors and vitamins

## Cobalamin biosynthesis, anaerobic, uroporphyrinogen III => sirohydrochlorin => cobyrinate a,c-diamide (module M00924, complete in this genome)
Step 1: Uroporphyrinogen III => Precorrin 2. 2 S-Adenosyl-L-methionine + Uroporphyrinogen III <=> 2 S-Adenosyl-L-homocysteine + Precorrin 2 (R03194, EC 2.1.1.107). Catalysed by uroporphyrinogen III methyltransferase / synthase: cobA (LMOSLCC2540_1180).
Step 2: Precorrin 2 => Sirohydrochlorin. Precorrin 2 + NAD+ <=> Sirohydrochlorin + NADH + H+ (R03947, EC 1.3.1.76). Catalysed by precorrin-2 dehydrogenase: LMOSLCC2540_1119.
Step 3: Sirohydrochlorin => Cobalt-sirohydrochlorin. Sirohydrochlorin + Cobalt ion <=> Cobalt-sirohydrochlorin + 2 H+ (R05807, EC 4.99.1.3). Catalysed by sirohydrochlorin cobaltochelatase: cbiK (LMOSLCC2540_1181).
Step 4: Cobalt-sirohydrochlorin => Cobalt-factor III. Cobalt-sirohydrochlorin + S-Adenosyl-L-methionine <=> Cobalt-factor III + S-Adenosyl-L-homocysteine (R05808, EC 2.1.1.151). Catalysed by precorrin-2/cobalt-factor-2 C20-methyltransferase: cbiL (LMOSLCC2540_1182).
Step 5: Cobalt-factor III => Cobalt-precorrin 4. S-Adenosyl-L-methionine + Cobalt-factor III + Reduced acceptor <=> S-Adenosyl-L-homocysteine + Cobalt-precorrin 4 + Acceptor (R11580, EC 2.1.1.272). Catalysed by precorrin-3B C17-methyltransferase / cobalt-factor III methyltransferase: cbiH (LMOSLCC2540_1178).
Step 6: Cobalt-precorrin 4 => Cobalt-precorrin 5A. Cobalt-precorrin 4 + S-Adenosyl-L-methionine <=> Cobalt-precorrin 5A + S-Adenosyl-L-homocysteine (R05810, EC 2.1.1.271). Catalysed by precorrin-4/cobalt-precorrin-4 C11-methyltransferase: cbiF (LMOSLCC2540_1176).
Step 7: Cobalt-precorrin 5A => Cobalt-precorrin 5B. Cobalt-precorrin 5A + H2O <=> Cobalt-precorrin 5B + Acetaldehyde (R07772, EC 3.7.1.12). Catalysed by cobalt-precorrin 5A hydrolase: cbiG (LMOSLCC2540_1177).
Step 8: Cobalt-precorrin 5B => Cobalt-precorrin 6. Cobalt-precorrin 5B + S-Adenosyl-L-methionine <=> Cobalt-precorrin 6 + S-Adenosyl-L-homocysteine (R07773, EC 2.1.1.195). Catalysed by cobalt-precorrin-5B (C1)-methyltransferase: cbiD (LMOSLCC2540_1173).
Step 9: Cobalt-precorrin 6 => Cobalt-dihydro-precorrin 6. Cobalt-precorrin 6 + NADH + H+ <=> Cobalt-dihydro-precorrin 6 + NAD+ (R05812, EC 1.3.1.106). Catalysed by precorrin-6A/cobalt-precorrin-6A reductase: cbiJ (LMOSLCC2540_1179).
Step 10: Cobalt-dihydro-precorrin 6 => Cobalt-precorrin 7. Cobalt-dihydro-precorrin 6 + S-Adenosyl-L-methionine <=> Cobalt-precorrin 7 + S-Adenosyl-L-homocysteine + CO2 (R07774, EC 2.1.1.196). Catalysed by cobalt-precorrin-6B (C15)-methyltransferase: cbiT (LMOSLCC2540_1175).
Step 11: Cobalt-precorrin 7 => Cobalt-precorrin 8. Cobalt-precorrin 7 + S-Adenosyl-L-methionine <=> Cobalt-precorrin 8 + S-Adenosyl-L-homocysteine (R07775, EC 2.1.1.289). Catalysed by cobalt-precorrin-7 (C5)-methyltransferase: cbiE (LMOSLCC2540_1174).
Step 12: Cobalt-precorrin 8 <=> Cobyrinate (R05814, EC 5.4.99.60). Catalysed by precorrin-8X/cobalt-precorrin-8 methylmutase: cobH (LMOSLCC2540_1172).
Step 13: Cobyrinate => Cob(II)yrinate a,c diamide. Cobyrinate + 2 L-Glutamine + 2 ATP + 2 H2O <=> Cob(II)yrinate a,c diamide + 2 L-Glutamate + 2 ADP + 2 Orthophosphate (R05815, EC 6.3.5.11). Catalysed by cobyrinic acid a,c-diamide synthase: cobB (LMOSLCC2540_1170).

## Heme biosynthesis, bacteria, glutamyl-tRNA => coproporphyrin III => heme (module M00926, complete in this genome)
Step 1: L-Glutamyl-tRNA(Glu) => (S)-4-Amino-5-oxopentanoate. L-Glutamyl-tRNA(Glu) + NADPH + H+ <=> (S)-4-Amino-5-oxopentanoate + tRNA(Glu) + NADP+ (R04109, EC 1.2.1.70). Catalysed by glutamyl-tRNA reductase: hemA (LMOSLCC2540_1637).
Step 2: (S)-4-Amino-5-oxopentanoate => 5-Aminolevulinate. 5-Aminolevulinate <=> (S)-4-Amino-5-oxopentanoate (R02272, EC 5.4.3.8). Catalysed by glutamate-1-semialdehyde 2,1-aminomutase: hemL (LMOSLCC2540_1633), gsaB (LMOSLCC2540_1768).
Step 3: 5-Aminolevulinate => Porphobilinogen. 2 5-Aminolevulinate <=> Porphobilinogen + 2 H2O (R00036, EC 4.2.1.24). Catalysed by porphobilinogen synthase: hemB (LMOSLCC2540_1634).
Step 4: Porphobilinogen => Hydroxymethylbilane. 4 Porphobilinogen + H2O <=> Hydroxymethylbilane + 4 Ammonia (R00084, EC 2.5.1.61). Catalysed by hydroxymethylbilane synthase: hemC (LMOSLCC2540_1636).
Step 5: Hydroxymethylbilane => Uroporphyrinogen III. Hydroxymethylbilane <=> Uroporphyrinogen III + H2O (R03165, EC 4.2.1.75). Catalysed by uroporphyrinogen-III synthase: hemD (LMOSLCC2540_1635); uroporphyrinogen III methyltransferase / synthase: cobA.
Step 6: Uroporphyrinogen III => Coproporphyrinogen III. Uroporphyrinogen III <=> Coproporphyrinogen III + 4 CO2 (R03197, EC 4.1.1.37). Catalysed by uroporphyrinogen decarboxylase: hemE (LMOSLCC2540_2311).
Step 7: Coproporphyrinogen III => Coproporphyrin III. Coproporphyrinogen III + 3 Oxygen <=> Coproporphyrin III + 3 Hydrogen peroxide (R04178, EC 1.3.3.15). Catalysed by protoporphyrinogen/coproporphyrinogen III oxidase: hemG (LMOSLCC2540_0882).
Step 8: Coproporphyrin III => Fe-coproporphyrin III. Fe-coproporphyrin III + 2 H+ <=> Coproporphyrin III + Fe2+ (R11329, EC 4.99.1.9). Catalysed by protoporphyrin/coproporphyrin ferrochelatase: hemH (LMOSLCC2540_2310).
Step 9: Fe-coproporphyrin III => Heme. Fe-coproporphyrin III + 2 Hydrogen peroxide <=> Heme + 2 CO2 + 4 H2O (R11522, EC 1.3.98.5). Catalysed by hydrogen peroxide-dependent heme synthase: LMOSLCC2540_2210.

## Heme biosynthesis, plants and bacteria, glutamate => heme (module M00121, partly present)
Step 1: L-Glutamate => L-Glutamyl-tRNA(Glu). Reaction R05578. No gene is listed for this step.
Step 2: L-Glutamyl-tRNA(Glu) => (S)-4-Amino-5-oxopentanoate. Reaction R04109 (hemA), as in step 1 of module M00926.
Step 3: (S)-4-Amino-5-oxopentanoate => 5-Aminolevulinate. Reaction R02272 (hemL, gsaB), as in step 2 of module M00926.
Step 4: 5-Aminolevulinate => Porphobilinogen. Reaction R00036 (hemB), as in step 3 of module M00926.
Step 5: Porphobilinogen => Hydroxymethylbilane. Reaction R00084 (hemC), as in step 4 of module M00926.
Step 6: Hydroxymethylbilane => Uroporphyrinogen III. Reaction R03165 (hemD, cobA), as in step 5 of module M00926.
Step 7: Uroporphyrinogen III => Coproporphyrinogen III. Reaction R03197 (hemE), as in step 6 of module M00926.
Step 8: Coproporphyrinogen III => Protoporphyrinogen IX. Coproporphyrinogen III + 2 S-Adenosyl-L-methionine <=> Protoporphyrinogen IX + 2 CO2 + 2 L-Methionine + 2 5'-Deoxyadenosine (R06895, EC 1.3.98.3). Catalysed by oxygen-independent coproporphyrinogen III oxidase: hemN (LMOSLCC2540_1555).
Step 9: Protoporphyrinogen IX => Protoporphyrin. Protoporphyrinogen IX + 3 Oxygen <=> Protoporphyrin + 3 Hydrogen peroxide (R03222, EC 1.3.3.4). Catalysed by protoporphyrinogen/coproporphyrinogen III oxidase: hemG.
Step 10: Protoporphyrin => Heme. Protoporphyrin + Fe2+ <=> Heme + 2 H+ (R00310, EC 4.98.1.1). Catalysed by protoporphyrin/coproporphyrin ferrochelatase: hemH.

## Cobalamin biosynthesis, cobyrinate a,c-diamide => cobalamin (module M00122, partly present)
Step 1: Cob(II)yrinate a,c diamide => Adenosyl cobyrinate a,c diamide. 2 ATP + 2 Cob(II)yrinate a,c diamide + [Reduced NADPH---hemoprotein reductase] <=> 2 Triphosphate + 2 Adenosyl cobyrinate a,c diamide + [Oxidized NADPH---hemoprotein reductase] (R12184, EC 2.5.1.17). Catalysed by cob(I)alamin adenosyltransferase: LMOSLCC2540_1188.
Step 2: Adenosyl cobyrinate a,c diamide => Adenosyl cobyrinate hexaamide. Adenosyl cobyrinate a,c diamide + 4 L-Glutamine + 4 ATP + 4 H2O <=> Adenosyl cobyrinate hexaamide + 4 L-Glutamate + 4 Orthophosphate + 4 ADP (R05225, EC 6.3.5.10). Catalysed by adenosylcobyric acid synthase: cobQ (LMOSLCC2540_1187).
Step 3: Adenosyl cobyrinate hexaamide => Adenosyl cobinamide. ATP + Adenosyl cobyrinate hexaamide + (R)-1-Aminopropan-2-ol <=> ADP + Orthophosphate + Adenosyl cobinamide (R07302, EC 6.3.1.10). Catalysed by adenosylcobinamide-phosphate synthase: cobD (LMOSLCC2540_1171).
Step 4: Adenosyl cobinamide => Adenosyl cobinamide phosphate. Adenosyl cobinamide + ATP <=> Adenosyl cobinamide phosphate + ADP (R05221, EC 2.7.1.156). Catalysed by adenosylcobinamide kinase / adenosylcobinamide-phosphate guanylyltransferase: cobU (LMOSLCC2540_1125). Alternatively: Adenosyl cobinamide + GTP <=> Adenosyl cobinamide phosphate + GDP (R06558, EC 2.7.1.156). Catalysed by adenosylcobinamide kinase / adenosylcobinamide-phosphate guanylyltransferase: cobU.
  Alternative to steps 3-4: Adenosyl cobyrinate hexaamide => Adenosyl cobinamide phosphate. Adenosyl cobyrinate hexaamide + D-1-Aminopropan-2-ol O-phosphate + ATP <=> Adenosyl cobinamide phosphate + ADP + Orthophosphate (R06529, EC 6.3.1.10). Catalysed by adenosylcobinamide-phosphate synthase: cobD.
Step 5: Adenosyl cobinamide phosphate => Adenosine-GDP-cobinamide. Adenosyl cobinamide phosphate + GTP <=> Adenosine-GDP-cobinamide + Diphosphate (R05222, EC 2.7.7.62). Catalysed by adenosylcobinamide kinase / adenosylcobinamide-phosphate guanylyltransferase: cobU.
Step 6: New starting compound: Dimethylbenzimidazole => N1-(5-Phospho-alpha-D-ribosyl)-5,6-dimethylbenzimidazole. Reaction R04148. No gene is listed for this step.
Step 7: N1-(5-Phospho-alpha-D-ribosyl)-5,6-dimethylbenzimidazole => alpha-Ribazole. N1-(5-Phospho-alpha-D-ribosyl)-5,6-dimethylbenzimidazole + H2O <=> alpha-Ribazole + Orthophosphate (R04594, EC 3.1.3.73). Catalysed by alpha-ribazole phosphatase: cobC (LMOSLCC2540_1127).
Step 8: Adenosine-GDP-cobinamide + alpha-Ribazole => Cobamide coenzyme. Cobamide coenzyme + GMP <=> Adenosine-GDP-cobinamide + alpha-Ribazole (R05223, EC 2.7.8.26). Catalysed by adenosylcobinamide-GDP ribazoletransferase: cobS (LMOSLCC2540_1126).

## Cobalamin biosynthesis, aerobic, uroporphyrinogen III => precorrin 2 => cobyrinate a,c-diamide (module M00925, partly present)
Step 1: Uroporphyrinogen III => Precorrin 2. Reaction R03194 (cobA), as in step 1 of module M00924.
Step 2: Precorrin 2 => Precorrin 3A. S-Adenosyl-L-methionine + Precorrin 2 <=> S-Adenosyl-L-homocysteine + Precorrin 3A + H+ (R03948, EC 2.1.1.130). Catalysed by precorrin-2/cobalt-factor-2 C20-methyltransferase: cbiL.
Step 3: Precorrin 3A => Precorrin 3B. Reaction R05217. No gene is listed for this step.
Step 4: Precorrin 3B => Precorrin 4. S-Adenosyl-L-methionine + Precorrin 3B <=> S-Adenosyl-L-homocysteine + Precorrin 4 (R05180, EC 2.1.1.131). Catalysed by precorrin-3B C17-methyltransferase / cobalt-factor III methyltransferase: cbiH.
Step 5: Precorrin 4 => Precorrin 5. S-Adenosyl-L-methionine + Precorrin 4 <=> S-Adenosyl-L-homocysteine + Precorrin 5 (R05181, EC 2.1.1.133). Catalysed by precorrin-4/cobalt-precorrin-4 C11-methyltransferase: cbiF.
Step 6: Precorrin 5 => Precorrin 6X. Reaction R05219. No gene is listed for this step.
Step 7: Precorrin 6X => Precorrin 6Y. Precorrin 6Y + NADP+ <=> Precorrin 6X + NADPH + H+ (R05150, EC 1.3.1.54). Catalysed by precorrin-6A/cobalt-precorrin-6A reductase: cbiJ.
Step 8: Precorrin 6Y => Precorrin 8X. Reaction R05149. No gene is listed for this step.
Step 9: Precorrin 8X <=> Hydrogenobyrinate (R05177, EC 5.4.99.61). Catalysed by precorrin-8X/cobalt-precorrin-8 methylmutase: cobH.
Step 10: Hydrogenobyrinate => Hydrogenobyrinate a,c diamide. Hydrogenobyrinate + 2 L-Glutamine + 2 ATP + 2 H2O <=> Hydrogenobyrinate a,c diamide + 2 Orthophosphate + 2 L-Glutamate + 2 ADP (R05224, EC 6.3.5.9). Catalysed by cobyrinic acid a,c-diamide synthase: cobB.
Step 11: Hydrogenobyrinate a,c diamide => Cob(II)yrinate a,c diamide. Reaction R05227. No gene is listed for this step.

## Further reactions
  Cob(I)yrinate a,c diamide => Adenosyl cobyrinate a,c diamide. Cob(I)yrinate a,c diamide + ATP <=> Adenosyl cobyrinate a,c diamide + Triphosphate (R05220, EC 2.5.1.17). Catalysed by cob(I)alamin adenosyltransferase: LMOSLCC2540_1188.
  Uroporphyrinogen I => Coproporphyrinogen I. Uroporphyrinogen I <=> Coproporphyrinogen I + 4 CO2 (R04972, EC 4.1.1.37). Catalysed by uroporphyrinogen decarboxylase: hemE.
  Heme => Heme O. Heme + H2O + trans,trans-Farnesyl diphosphate <=> Heme O + Diphosphate (R07411, EC 2.5.1.141). Catalysed by heme o synthase: ctaB (LMOSLCC2540_2150).
  Heme O => Heme A. Heme O + H2O + 2 Acceptor <=> Heme A + 2 Reduced acceptor (R07412, EC 1.17.99.9). Catalysed by heme a synthase: ctaA (LMOSLCC2540_2151).
  Heme => 5-Oxo-delta-bilirubin + Fe2+. Heme + 5 Reduced acceptor + 4 Oxygen <=> 5-Oxo-delta-bilirubin + Fe2+ + Formaldehyde + 5 Acceptor + 4 H2O (R10468, EC 1.14.99.48). Catalysed by heme oxygenase (staphylobilin-producing): LMOSLCC2540_0489.
  Cob(I)alamin => Cobamide coenzyme. ATP + Cob(I)alamin <=> Triphosphate + Cobamide coenzyme (R01492, EC 2.5.1.154, 2.5.1.17). Catalysed by cob(I)alamin adenosyltransferase: LMOSLCC2540_1188; ethanolamine utilization cobalamin adenosyltransferase: eutT (LMOSLCC2540_1160).
  L-Threonine => L-Threonine O-3-phosphate. L-Threonine + ATP <=> L-Threonine O-3-phosphate + ADP (R06531, EC 2.7.1.177). Catalysed by L-threonine kinase: pduX (LMOSLCC2540_1148).
  L-Threonine O-3-phosphate => D-1-Aminopropan-2-ol O-phosphate. L-Threonine O-3-phosphate <=> D-1-Aminopropan-2-ol O-phosphate + CO2 (R06530, EC 4.1.1.81). Catalysed by threonine-phosphate decarboxylase: LMOSLCC2540_1147.
  Cobinamide => Adenosyl cobinamide. ATP + Cobinamide <=> Triphosphate + Adenosyl cobinamide (R07268, EC 2.5.1.17). Catalysed by cob(I)alamin adenosyltransferase: LMOSLCC2540_1188.

## Modules complete in this genome
  Heme biosynthesis, bacteria, glutamyl-tRNA => coproporphyrin III => heme (M00926)
  Cobalamin biosynthesis, anaerobic, uroporphyrinogen III => sirohydrochlorin => cobyrinate a,c-diamide (M00924)
